Blautia hydrogenotrophica DSM 10507 (cgj-tang/MAMBO_MCMC_run): Terpenoid backbone biosynthesis
Organism: Blautia hydrogenotrophica DSM 10507
5 reactions and 5 genes.
The model file names no subsystems; reactions are grouped by the subsystem or pathway that their identifiers have in BiGG, VMH, KEGG or MetaCyc, so a group may be only a fragment of its pathway.

1. 4-hydroxy-3-methylbut-2-enyl diphosphate reductase (NADP), reversible (DMPPS2r), EC 1.17.1.2
   1-hydroxy-2-methyl-2-(E)-butenyl 4-diphosphate + H+ + NADPH ⇌ Dimethylallyl diphosphate + H2O + NADP+  (cytosol)
   Genes: 0000000.0.peg.297 [g244] and 0000000.0.peg.298 [g245] and 0000000.0.peg.299 [g246]

2. 1-deoxy-D-xylulose reductoisomerase, reversible (DXPRIr), EC 1.1.1.267
   1-deoxy-D-xylulose 5-phosphate + H+ + NADPH ⇌ 2-C-methyl-D-erythritol 4-phosphate + NADP+  (cytosol)
   Genes: 0000000.0.peg.2532 [g291]

3. isopentenyl-diphosphateNAD(P)+ oxidoreductase (IPDPS2), EC 1.17.1.2
   1-hydroxy-2-methyl-2-(E)-butenyl 4-diphosphate + H+ + NADPH → H2O + Isopentenyl diphosphate + NADP+  (cytosol)
   Genes: 0000000.0.peg.297 [g244] and 0000000.0.peg.298 [g245] and 0000000.0.peg.299 [g246]

4. geranylgeranyltranstransferase (GGTT), EC 2.5.1.81
   2-trans,6-trans,10-trans-geranylgeranyl diphosphate(3-) + Isopentenyl diphosphate → all-trans-Pentaprenyl diphosphate + Diphosphate  (cytosol)
   Genes: 0000000.0.peg.276 [g333]

5. trans-pentaprenyltranstransferase (PPTT), EC 2.5.1.90
   Isopentenyl diphosphate + all-trans-Pentaprenyl diphosphate → all-trans-Hexaprenyl diphosphate + Diphosphate  (cytosol)
   Genes: 0000000.0.peg.276 [g333]

Genes: 0000000.0.peg.297, 0000000.0.peg.298, 0000000.0.peg.299, 0000000.0.peg.2532, 0000000.0.peg.276